# Pantothenate and CoA biosynthesis - Alcaligenes faecalis JQ135
KEGG pathway afq00770
Organism: Alcaligenes faecalis JQ135 (Prokaryotes > Bacteria > Betaproteobacteria > Alcaligenes)
Derived from the reference map by orthology, which does not show that the pathway is active here.
Class: Metabolism > Metabolism of cofactors and vitamins

## Coenzyme A biosynthesis, pantothenate => CoA (module M00120, complete in this genome)
1) Pantothenate => D-4'-Phosphopantothenate. ATP + Pantothenate <=> ADP + D-4'-Phosphopantothenate (R03018, EC 2.7.1.33). Catalysed by type III pantothenate kinase: AFA_01210.
2) D-4'-Phosphopantothenate => (R)-4'-Phosphopantothenoyl-L-cysteine. CTP + D-4'-Phosphopantothenate + L-Cysteine <=> CMP + Diphosphate + (R)-4'-Phosphopantothenoyl-L-cysteine (R04231, EC 6.3.2.5). Catalysed by phosphopantothenoylcysteine decarboxylase / phosphopantothenate---cysteine ligase: AFA_07505.
3) (R)-4'-Phosphopantothenoyl-L-cysteine => Pantetheine 4'-phosphate. (R)-4'-Phosphopantothenoyl-L-cysteine <=> Pantetheine 4'-phosphate + CO2 (R03269, EC 4.1.1.36). Catalysed by phosphopantothenoylcysteine decarboxylase / phosphopantothenate---cysteine ligase: AFA_07505.
4) Pantetheine 4'-phosphate <=> Dephospho-CoA. ATP + Pantetheine 4'-phosphate <=> Diphosphate + Dephospho-CoA (R03035, EC 2.7.7.3). Catalysed by pantetheine-phosphate adenylyltransferase: AFA_14910.
5) Dephospho-CoA => CoA. ATP + Dephospho-CoA <=> ADP + CoA (R00130, EC 2.7.1.24). Catalysed by dephospho-CoA kinase: AFA_16090.

## Pantothenate biosynthesis, valine/L-aspartate => pantothenate (module M00119, partly present)
1) L-Valine <=> 3-Methyl-2-oxobutanoic acid. L-Valine + 2-Oxoglutarate <=> 3-Methyl-2-oxobutanoic acid + L-Glutamate (R01214, EC 2.6.1.42). Catalysed by branched-chain amino acid aminotransferase: AFA_01595.
2) 3-Methyl-2-oxobutanoic acid => 2-Dehydropantoate. 5,10-Methylenetetrahydrofolate + 3-Methyl-2-oxobutanoic acid + H2O <=> Tetrahydrofolate + 2-Dehydropantoate (R01226, EC 2.1.2.11). Catalysed by 3-methyl-2-oxobutanoate hydroxymethyltransferase: panB (AFA_17360).
3) 2-Dehydropantoate <=> (R)-Pantoate. Reaction R02472. No gene is listed for this step.
4) New starting compound: L-Aspartate => beta-Alanine. L-Aspartate <=> beta-Alanine + CO2 (R00489, EC 4.1.1.11). Catalysed by aspartate 1-decarboxylase: AFA_00405.
5) (R)-Pantoate + beta-Alanine => Pantothenate. ATP + (R)-Pantoate + beta-Alanine <=> AMP + Diphosphate + Pantothenate (R02473, EC 6.3.2.1). Catalysed by pantoate--beta-alanine ligase: AFA_16105.

## Further reactions
* 3-Aminopropanal => beta-Alanine. 3-Aminopropanal + NAD+ + H2O <=> beta-Alanine + NADH + H+ (R00904, EC 1.2.1.3). Catalysed by aldehyde dehydrogenase (NAD+): AFA_03410.
* CoA + Apo-[acyl-carrier protein] => Acyl-carrier protein + Adenosine 3',5'-bisphosphate. CoA + Apo-[acyl-carrier protein] <=> Adenosine 3',5'-bisphosphate + Acyl-carrier protein (R01625, EC 2.7.8.7, 2.7.8.-). Catalysed by holo-[acyl-carrier protein] synthase: AFA_11825; 4'-phosphopantetheinyl transferase: AFA_01455.
* Pyruvate => (S)-2-Acetolactate. (S)-2-Acetolactate + CO2 <=> 2 Pyruvate (R00226, EC 2.2.1.6). Catalysed by acetolactate synthase I/II/III large subunit: ilvB (AFA_00615), ilvB (AFA_13500); acetolactate synthase I/III small subunit: AFA_13495.
* (S)-2-Acetolactate => (R)-2,3-Dihydroxy-3-methylbutanoate. (R)-2,3-Dihydroxy-3-methylbutanoate + NADP+ <=> (S)-2-Acetolactate + NADPH + H+ (R04439, EC 1.1.1.86). Catalysed by ketol-acid reductoisomerase: AFA_00085, AFA_13490.
* (R)-2,3-Dihydroxy-3-methylbutanoate => 3-Methyl-2-oxobutanoic acid. (R)-2,3-Dihydroxy-3-methylbutanoate <=> 3-Methyl-2-oxobutanoic acid + H2O (R04441, EC 4.2.1.9). Catalysed by dihydroxy-acid dehydratase: AFA_02080, ilvD (AFA_17325).
* 3-Ureidopropionate => beta-Alanine. 3-Ureidopropionate + H2O <=> beta-Alanine + CO2 + Ammonia (R00905, EC 3.5.1.6). Catalysed by beta-ureidopropionase / N-carbamoyl-L-amino-acid hydrolase: AFA_01630, AFA_08905.
* Pantetheine => Pantetheine 4'-phosphate. ATP + Pantetheine <=> ADP + Pantetheine 4'-phosphate (R02971, EC 2.7.1.33). Catalysed by type III pantothenate kinase: AFA_01210.
* N-((R)-Pantothenoyl)-L-cysteine => (R)-4'-Phosphopantothenoyl-L-cysteine. ATP + N-((R)-Pantothenoyl)-L-cysteine <=> ADP + (R)-4'-Phosphopantothenoyl-L-cysteine (R04391, EC 2.7.1.33). Catalysed by type III pantothenate kinase: AFA_01210.

## Modules complete in this genome
* Valine/isoleucine biosynthesis, pyruvate => valine / 2-oxobutanoate => isoleucine (M00019)
* Coenzyme A biosynthesis, pantothenate => CoA (M00120)
